One subsystem of EMBL GEMs Rahnella aquatilis HX2, a genome-scale metabolic model of Rahnella aquatilis HX2: 179 reactions and 179 genes.
The model file names no subsystems; reactions are grouped by the subsystem or pathway that their identifiers have in BiGG, VMH, KEGG or MetaCyc, so a group may be only a fragment of its pathway.

- Chorismate + L-Glutamine => 4-amino-4-deoxychorismate + L-Glutamate in the cytosol. 4-amino-4-deoxychorismate synthase (EC 2.6.1.85), encoded by WP_013573631.1 and WP_013576185.1.
- 4-amino-4-deoxychorismate => 4-Aminobenzoate + H+ + Pyruvate in the cytosol. 4-aminobenzoate synthase (EC 4.1.3.38), encoded by WP_013576242.1 or WP_013576243.1.
- 4-Aminobenzoate + 6-hydroxymethyl-dihydropterin pyrophosphate => Dihydropteroate + Diphosphate in the cytosol. Dihydropteroate synthase (EC 2.5.1.15), encoded by WP_013573816.1.
- ATP + Dihydropteroate + L-Glutamate => ADP + 7,8-Dihydrofolate + H+ + Phosphate in the cytosol. Dihydrofolate synthase (EC 6.3.2.17), encoded by WP_013574559.1.
- 7,8-Dihydrofolate + H+ + Nicotinamide adenine dinucleotide phosphate - reduced <=> Nicotinamide adenine dinucleotide phosphate + 5,6,7,8-Tetrahydrofolate in the cytosol. Dihydrofolate reductase (EC 1.5.1.3), encoded by WP_013577047.1.
- Glyceraldehyde 3-phosphate + H+ + Pyruvate => CO2 + 1-deoxy-D-xylulose 5-phosphate in the cytosol. 1-deoxy-D-xylulose 5-phosphate synthase (EC 2.2.1.7), encoded by WP_013576659.1.
- 1-deoxy-D-xylulose 5-phosphate + H+ + Nicotinamide adenine dinucleotide phosphate - reduced => 2-C-methyl-D-erythritol 4-phosphate + Nicotinamide adenine dinucleotide phosphate in the cytosol. 1-deoxy-D-xylulose reductoisomerase (EC 1.1.1.267), encoded by WP_013574197.1.
- 2-C-methyl-D-erythritol 4-phosphate + CTP + H+ => 4-(cytidine 5'-diphospho)-2-C-methyl-D-erythritol + Diphosphate in the cytosol. 2-C-methyl-D-erythritol 4-phosphate cytidylyltransferase (EC 2.7.7.60), encoded by WP_013574013.1.
- 4-(cytidine 5'-diphospho)-2-C-methyl-D-erythritol + ATP => 2-phospho-4-(cytidine 5'-diphospho)-2-C-methyl-D-erythritol + ADP + H+ in the cytosol. 4-(cytidine 5'-diphospho)-2-C-methyl-D-erythritol kinase (EC 2.7.1.148), encoded by WP_013575590.1.
- 2-phospho-4-(cytidine 5'-diphospho)-2-C-methyl-D-erythritol => 2-C-methyl-D-erythritol 2,4-cyclodiphosphate + CMP in the cytosol. 2-C-methyl-D-erythritol 2,4-cyclodiphosphate synthase (EC 4.6.1.12), encoded by WP_013574014.1.
- 2-C-methyl-D-erythritol 2,4-cyclodiphosphate + Nicotinamide adenine dinucleotide - reduced => 1-hydroxy-2-methyl-2-(E)-butenyl 4-diphosphate + H2O + Nicotinamide adenine dinucleotide in the cytosol. 2C-methyl-D-erythritol 2,4 cyclodiphosphate dehydratase, encoded by WP_013574371.1 or WP_013574445.1.
- H+ + 1-hydroxy-2-methyl-2-(E)-butenyl 4-diphosphate + Nicotinamide adenine dinucleotide - reduced => Dimethylallyl diphosphate + H2O + Nicotinamide adenine dinucleotide in the cytosol. 1-hydroxy-2-methyl-2-(E)-butenyl 4-diphosphate reductase (dmpp) (EC 1.17.1.2), encoded by WP_013577059.1 or WP_015689619.1.
- Dimethylallyl diphosphate + Isopentenyl diphosphate => Geranyl diphosphate + Diphosphate in the cytosol. Dimethylallyltranstransferase (EC 2.5.1.1), encoded by WP_013576658.1.
- Geranyl diphosphate + Isopentenyl diphosphate => Farnesyl diphosphate + Diphosphate in the cytosol. Geranyltranstransferase (EC 2.5.1.10), encoded by WP_013576658.1.
- Farnesyl diphosphate + H2O + Protoheme => Heme O + Diphosphate in the cytosol. Heme O synthase (EC 2.5.1.-), encoded by WP_013576649.1.
- Farnesyl diphosphate + 5 Isopentenyl diphosphate => All-trans-Octaprenyl diphosphate + 5 Diphosphate in the cytosol. Octaprenyl pyrophosphate synthase (EC 2.5.1.90), encoded by WP_013573803.1.
- 1,4-Dihydroxy-2-naphthoate + H+ + All-trans-Octaprenyl diphosphate => 2-Demethylmenaquinol 8 + CO2 + Diphosphate in the cytosol. 1,4-dihydroxy-2-naphthoate octaprenyltransferase (EC 2.5.1.74), encoded by WP_013577583.1.
- 2-Demethylmenaquinol 8 + S-Adenosyl-L-methionine => S-Adenosyl-L-homocysteine + H+ + Menaquinol 8 in the cytosol. S-adenosylmethione:2-demthylmenaquinole methyltransferase (menaquinone 8) (EC 2.1.1.163), encoded by WP_013577436.1 or WP_015690316.1.
- 4-Hydroxybenzoate + All-trans-Octaprenyl diphosphate => 3-Octaprenyl-4-hydroxybenzoate + Diphosphate in the cytosol. Hydroxybenzoate octaprenyltransferase (EC 2.5.1.39), encoded by WP_041673175.1.
- 3-Octaprenyl-4-hydroxybenzoate + H+ => 2-Octaprenylphenol + CO2 in the cytosol. Octaprenyl-hydroxybenzoate decarboxylase (EC 4.1.1.98), encoded by WP_013574563.1 or WP_013577427.1 or WP_041673472.1 or (WP_013574563.1 and WP_013577427.1).
- 2-Octaprenylphenol + 0.5 O2 => 2-Octaprenyl-6-hydroxyphenol in the cytosol. 2-Octaprenylphenol hydroxylase, encoded by WP_013577434.1.
- Farnesyl diphosphate + 8 Isopentenyl diphosphate => 8 Diphosphate + Undecaprenyl diphosphate in the cytosol. Undecaprenyl diphosphate synthase (EC 2.5.1, 2.5.1.31, 2.5.1.), encoded by WP_013574198.1.
- Isopentenyl diphosphate <=> Dimethylallyl diphosphate in the cytosol. Isopentenyl-diphosphate D-isomerase (EC 5.3.3.2), encoded by WP_013574572.1 or WP_013577899.1.
- H+ + 1-hydroxy-2-methyl-2-(E)-butenyl 4-diphosphate + Nicotinamide adenine dinucleotide - reduced => H2O + Isopentenyl diphosphate + Nicotinamide adenine dinucleotide in the cytosol. 1-hydroxy-2-methyl-2-(E)-butenyl 4-diphosphate reductase (ipdp) (EC 1.17.1.2), encoded by WP_013577059.1 or WP_015689619.1.
- 2-C-methyl-D-erythritol 2,4-cyclodiphosphate + 2 Flavodoxin reduced + H+ => 2 Flavodoxin semi oxidized + 1-hydroxy-2-methyl-2-(E)-butenyl 4-diphosphate + H2O in the cytosol. 2C-methyl-D-erythritol 2,4 cyclodiphosphate dehydratase, encoded by (WP_013574110.1 and WP_013574371.1) or (WP_013574371.1 and WP_013576468.1).
- 1-deoxy-D-xylulose 5-phosphate + Nicotinamide adenine dinucleotide + O-Phospho-4-hydroxy-L-threonine => CO2 + H+ + 2 H2O + Nicotinamide adenine dinucleotide - reduced + Pyridoxine 5'-phosphate + Phosphate in the cytosol. Pyridoxine 5'-phosphate synthase, encoded by WP_013576716.1 and WP_013577043.1.
- O2 + Pyridoxine 5'-phosphate => Hydrogen peroxide + Pyridoxal 5'-phosphate in the cytosol. Pyridoxine 5'-phosphate oxidase (EC 1.4.3.5), encoded by WP_013576070.1 or WP_014411560.1.
- D-Alanine + Pyridoxal 5'-phosphate => Pyridoxamine 5'-phosphate + Pyruvate in the cytosol. D-alanine transaminase, encoded by WP_013574761.1 or WP_015689472.1.
- H2O + Pyridoxamine 5'-phosphate => Phosphate + Pyridoxamine in the cytosol. Hypothetical enyme (EC 3.1.3.74), encoded by WP_015690266.1.
- ATP + Pyridoxamine => ADP + H+ + Pyridoxamine 5'-phosphate in the cytosol. Pyridoxamine kinase (EC 2.7.1.35), encoded by WP_013576068.1.
- H2O + O2 + Pyridoxamine 5'-phosphate => Hydrogen peroxide + Ammonium + Pyridoxal 5'-phosphate in the cytosol. Pyridoxamine 5'-phosphate oxidase (EC 1.4.3.5), encoded by WP_013576070.1 or WP_014411560.1.
- L-Alanine + Pyridoxal 5'-phosphate => Pyridoxamine 5'-phosphate + Pyruvate in the cytosol. Alanine transaminase, encoded by WP_013574761.1 or WP_015689472.1.
- H2O + Pyridoxal 5'-phosphate => Phosphate + Pyridoxal in the cytosol. Pyridoxal 5-phosphate phosphatase (EC 3.1.3.74), encoded by WP_013576399.1 or WP_013576631.1 or WP_013577502.1 or WP_015690266.1.
- ATP + Pyridoxal => ADP + H+ + Pyridoxal 5'-phosphate in the cytosol. Pyridoxal kinase (EC 2.7.1.35), encoded by WP_013576068.1.
- H2O + Pyridoxine 5'-phosphate => Phosphate + Pyridoxine in the cytosol. Pyridoxine 5-phosphate phosphatase (EC 3.1.3.74), encoded by WP_013576399.1 or WP_015690266.1.
- ATP + Pyridoxine => ADP + H+ + Pyridoxine 5'-phosphate in the cytosol. Pyridoxine kinase (EC 2.7.1.35), encoded by WP_013576068.1.
- ATP + L-Cysteine + 1-deoxy-D-xylulose 5-phosphate + L-Tyrosine => 4-Methyl-5-(2-phosphoethyl)-thiazole + L-Alanine + AMP + CO2 + H+ + H2O + Diphosphate + 4-Hydroxy-benzyl alcohol in the cytosol. Thiazole phosphate synthesis, encoded by WP_013576662.1 or (WP_013576655.1 and WP_013576656.1 and WP_013577404.1 and WP_013577406.1 and WP_013577407.1) or (WP_013574174.1 and WP_013574364.1 and WP_013576656.1 and WP_013577405.1 and WP_013577406.1 and WP_013577407.1).
- 2-Methyl-4-amino-5-hydroxymethylpyrimidine diphosphate + 4-Methyl-5-(2-phosphoethyl)-thiazole + H+ => Diphosphate + Thiamin monophosphate in the cytosol. Thiamine-phosphate diphosphorylase (EC 2.5.1.3), encoded by WP_013577403.1.
- ATP + Thiamin monophosphate => ADP + Thiamine diphosphate in the cytosol. Thiamine-phosphate kinase (EC 2.7.4.16), encoded by WP_013576656.1 or WP_013576662.1.
- 2-Oxoglutarate + H+ + Thiamine diphosphate => CO2 + Succinate semialdehyde-thiamin diphosphate anion in the cytosol. 2-oxoglutarate decarboxylase (EC 4.1.1.71), encoded by WP_015689527.1.
- Isochorismate + Succinate semialdehyde-thiamin diphosphate anion => 2-Succinyl-6-hydroxy-2,4-cyclohexadiene-1-carboxylate + Pyruvate + Thiamine diphosphate in the cytosol. 2-succinyl-6-hydroxy-2,4-cyclohexadiene 1-carboxylate synthase, encoded by WP_015689527.1.
- 2-Succinyl-6-hydroxy-2,4-cyclohexadiene-1-carboxylate => H2O + O-Succinylbenzoate in the cytosol. O-succinylbenzoate-CoA synthase (EC 4.2.1.113), encoded by WP_013574607.1.
- ATP + Coenzyme A + O-Succinylbenzoate => AMP + Diphosphate + O-Succinylbenzoyl-CoA in the cytosol. O-succinylbenzoate-CoA ligase (EC 6.2.1.26), encoded by WP_013574608.1.
- H+ + O-Succinylbenzoyl-CoA => 1,4-dihydroxy-2-napthoyl-CoA + H2O in the cytosol. 1,4-dihydroxy-2-napthoyl-CoA synthase, encoded by WP_013574606.1.
- 1,4-dihydroxy-2-napthoyl-CoA + H2O => Coenzyme A + 1,4-Dihydroxy-2-naphthoate + H+ in the cytosol. 1,4-dihydroxy-2-napthoyl-CoA thioesterase, encoded by WP_013576431.1.
- O-Succinylbenzoyl-CoA => Coenzyme A + 1,4-Dihydroxy-2-naphthoate in the cytosol. Naphthoate synthase (EC 4.1.3.36), encoded by WP_013574606.1 or WP_013575216.1.
- H2O + Thiamine diphosphate => H+ + Phosphate + Thiamin monophosphate in the cytosol. Thiamin pyrophosphatase (EC 3.6.1.15), encoded by WP_013576212.1.
- ATP + Dehydroglycine + 1-deoxy-D-xylulose 5-phosphate + H+ + IscS with bound sulfur + Nicotinamide adenine dinucleotide phosphate - reduced => 4-Methyl-5-(2-phosphoethyl)-thiazole + AMP + CO2 + 2 H2O + IscS sulfur acceptor protein + Nicotinamide adenine dinucleotide phosphate + Diphosphate in the cytosol. Thiazole phosphate synthesis, encoded by WP_013574174.1 and WP_013574364.1 and WP_013576656.1 and WP_013577405.1 and WP_013577407.1.
- L-Cysteine + IscS sulfur acceptor protein => L-Alanine + IscS with bound sulfur in the cytosol. ISC Cysteine desulfuration, encoded by WP_013574364.1 or WP_014683030.1.
- [2Fe-1S] desulfurated iron-sulfur cluster + IscS with bound sulfur + IscU scaffold protein => 4 H+ + IscS sulfur acceptor protein + IscU with bound [2Fe-2S] cluster in the cytosol. ISC [2Fe-2S] regeneration, encoded by WP_014683029.1 and WP_014683030.1.
- Flavin adenine dinucleotide reduced + 2 Fe2+ + 2 IscS with bound sulfur + IscU with bound [2Fe-2S] cluster => Flavin adenine dinucleotide oxidized + 6 H+ + 2 IscS sulfur acceptor protein + IscU with two bound [2Fe-2S] clusters in the cytosol. ISC [2Fe-2S] Synthesis II, encoded by WP_014683029.1 and WP_014683030.1.
- Flavin adenine dinucleotide reduced + 2 H+ + IscU with two bound [2Fe-2S] clusters => Flavin adenine dinucleotide oxidized + IscU with bound [4Fe-4S] cluster in the cytosol. ISC [4Fe-4S] Reduction, encoded by WP_014683029.1 and WP_014683030.1.
- 4 H+ + IscU with bound [4Fe-4S] cluster => [4Fe-4S] iron-sulfur cluster + IscU scaffold protein in the cytosol. ISC [4Fe-4S] Transfer, encoded by WP_014683029.1 and WP_014683030.1.
- 2 [4Fe-4S] iron-sulfur cluster + 2 H+ + Hydrogen peroxide => 2 [3Fe-4S] damaged iron-sulfur cluster + 2 Fe3+ + 2 H2O in the cytosol. Iron-sulfur cluster damage (peroxide, spontaneous), spontaneous (no gene).
- [3Fe-4S] damaged iron-sulfur cluster + Fe2+ => [4Fe-4S] iron-sulfur cluster in the cytosol. Iron-sulfur cluster repair, encoded by WP_013573781.1.
- 2 [4Fe-4S] iron-sulfur cluster + 2 H+ + 2 Nitric oxide => 2 [3Fe-4S] damaged iron-sulfur cluster + 2 Fe3+ + H2O + Nitrous oxide in the cytosol. Iron-sulfur cluster damage (nitrous oxide, spontaneous), spontaneous (no gene).
- [4Fe-4S] iron-sulfur cluster + 2 S-Adenosyl-L-methionine + H+ + Nicotinamide adenine dinucleotide + Octanoate (protein bound) => [2Fe-2S] iron-sulfur cluster + 2 5'-Deoxyadenosine + 2 Fe2+ + Lipoate (protein bound) + 2 L-Methionine + Nicotinamide adenine dinucleotide - reduced in the cytosol. Lipoate synthase, encoded by WP_013576503.1.
- [2Fe-2S] iron-sulfur cluster + S-Adenosyl-L-methionine + Dethiobiotin => [2Fe-1S] desulfurated iron-sulfur cluster + Biotin + 5'-Deoxyadenosine + H+ + L-Methionine in the cytosol. Biotin synthase, encoded by WP_013576387.1.
- [2Fe-1S] desulfurated iron-sulfur cluster + ATP + H2O + SufBCD scaffold complex + SufSE with bound sulfur => ADP + 5 H+ + Phosphate + SufBCD with bound [2Fe-2S] cluster + SufSE sulfur acceptor complex in the cytosol. SUF [2Fe-2S] regeneration, encoded by WP_013576096.1 and WP_013576097.1 and WP_013576098.1 and WP_013576099.1 and WP_013576100.1.
- ATP + Flavin adenine dinucleotide reduced + 2 Fe2+ + H2O + SufBCD with bound [2Fe-2S] cluster + 2 SufSE with bound sulfur => ADP + Flavin adenine dinucleotide oxidized + 7 H+ + Phosphate + SufBCD with two bound [2Fe-2S] clusters + 2 SufSE sulfur acceptor complex in the cytosol. SUF [2Fe-2S] Synthesis II, no gene assigned.
- Flavin adenine dinucleotide reduced + 2 H+ + SufBCD with two bound [2Fe-2S] clusters => Flavin adenine dinucleotide oxidized + SufBCD with bound [4Fe-4S] cluster in the cytosol. SUF [4Fe-4S] Reduction, encoded by WP_013576098.1 and WP_013576099.1 and WP_013576100.1.
- 4 H+ + SufBCD with bound [4Fe-4S] cluster => [4Fe-4S] iron-sulfur cluster + SufBCD scaffold complex in the cytosol. SUF [4Fe-4S] Transfer, encoded by WP_013576098.1 and WP_013576099.1 and WP_013576100.1 and WP_013576101.1.
- L-Cysteine + SufSE sulfur acceptor complex => L-Alanine + SufSE with bound sulfur in the cytosol. SUF Cysteine desulfuration, encoded by WP_013576096.1 and WP_013576097.1.
- 4 H+ + SufBCD with bound [2Fe-2S] cluster => [2Fe-2S] iron-sulfur cluster + SufBCD scaffold complex in the cytosol. SUF [2Fe-2S] Transfer, encoded by WP_013576098.1 and WP_013576099.1 and WP_013576100.1 and WP_013576101.1.
- Dethiobiotin + 2 Sulfur <=> Biotin + Hydrogen sulfide in the cytosol. Biotin synthase (EC 2.8.1.6), no gene assigned.
- 5'-Deoxyadenosine + H2O => 5'-deoxyribose + Adenine in the cytosol. 5'-deoxyadenosine nuclosidase, encoded by WP_013576929.1.
- Fe2+ + Protoporphyrin => 2 H+ + Protoheme in the cytosol. Ferrochelatase (EC 4.99.1.1), encoded by WP_013576595.1.
- Fe2+ + Sirohydrochlorin => 3 H+ + Siroheme in the cytosol. Sirohydrochlorin ferrochelatase (EC 4.99.1.4), encoded by WP_013573622.1 or WP_013574007.1.
- 4 H+ + IscU with bound [2Fe-2S] cluster => [2Fe-2S] iron-sulfur cluster + IscU scaffold protein in the cytosol. ISC [2Fe-2S] Transfer, encoded by WP_014683029.1 and WP_014683030.1.
- IscS with bound sulfur + MoaD Protein with bound AMP + Nicotinamide adenine dinucleotide - reduced => AMP + IscS sulfur acceptor protein + MoaD Protein with thiocarboxylate + Nicotinamide adenine dinucleotide in the cytosol. MoaD sulfuration (nadh, assumed), encoded by WP_013574364.1 and WP_013576375.1.
- Cyclic pyranopterin monophosphate + Cu2+ + 2 MoaD Protein with thiocarboxylate => 5 H+ + 2 MoaD Protein with carboxylate + Molybdopterin in the cytosol. Molybdopterin synthase, encoded by WP_013576375.1 and WP_015690227.1.
- ATP + H+ + MoaD Protein with carboxylate => MoaD Protein with bound AMP + Diphosphate in the cytosol. Molybdopterin synthase sulfurylase, encoded by WP_015689557.1.
- ATP + H+ + Molybdopterin => Adenylated molybdopterin + Diphosphate in the cytosol. Molybdopterin adenylyltransferase (EC 2.7.7.75), encoded by WP_013576377.1 or WP_013577071.1.
- Molybdenum cofactor + Adenylated molybdopterin => AMP + Bis-molybdenum cofactor + Cu2+ in the cytosol. Bis-molybdenum cofactor synthase, encoded by WP_015689558.1.
- Bis-molybdenum cofactor + GTP + H+ => Bis-molybdopterin mono-guanine dinucleotide + Diphosphate in the cytosol. Bis-molybdopterin guanine dinucleotide synthase (single GDP), encoded by WP_013577662.1 or (WP_013577662.1 and WP_013577663.1).
- Bis-molybdopterin mono-guanine dinucleotide + GTP + H+ => Bis-molybdopterin guanine dinucleotide + Diphosphate in the cytosol. Bis-molybdopterin guanine dinucleotide synthase, encoded by WP_013577662.1 or (WP_013577662.1 and WP_013577663.1).
- 2 H+ + Molybdate + Adenylated molybdopterin => AMP + Cu2+ + H2O + Molybdenum cofactor in the cytosol. Molybdenum cofactor synthase, encoded by WP_015689558.1.
- ATP + L-Cysteine + L-Glutamate => ADP + Gamma-L-Glutamyl-L-cysteine + H+ + Phosphate in the cytosol. Gamma-glutamylcysteine synthetase (EC 6.3.2.2), encoded by WP_013574030.1.
- ATP + Gamma-L-Glutamyl-L-cysteine + Glycine => ADP + Reduced glutathione + H+ + Phosphate in the cytosol. Glutathione synthetase (EC 6.3.2.3), encoded by WP_013576826.1.
- Formaldehyde + Reduced glutathione <=> Hydroxymethylglutathione in the cytosol. Formaldehyde glutathione ligase (spontaneous) (EC 4.4.1.22), spontaneous (no gene).
- Hydroxymethylglutathione + Nicotinamide adenine dinucleotide <=> S-Formylglutathione + H+ + Nicotinamide adenine dinucleotide - reduced in the cytosol. Formaldehyde dehydrogenase (EC 1.1.1, 1.1.1.284), encoded by WP_013574738.1.
- S-Formylglutathione + H2O => Formate + Reduced glutathione + H+ in the cytosol. S-Formylglutathione hydralase (EC 3.1.2.12), encoded by WP_013574737.1.
- Oxidized glutathione + H+ + Nicotinamide adenine dinucleotide phosphate - reduced <=> 2 Reduced glutathione + Nicotinamide adenine dinucleotide phosphate in the cytosol. Glutathione oxidoreductase (EC 1.8.1.7), encoded by WP_013573520.1.
- ATP + L-Glutamate + TRNA (Glu) => AMP + L-Glutamyl-tRNA(Glu) + Diphosphate in the cytosol. Glutamyl-tRNA synthetase (EC 6.1.1.24), encoded by WP_013574447.1 or WP_013576944.1.
- L-Glutamyl-tRNA(Glu) + H+ + Nicotinamide adenine dinucleotide phosphate - reduced => L-Glutamate 1-semialdehyde + Nicotinamide adenine dinucleotide phosphate + TRNA (Glu) in the cytosol. Glutamyl-tRNA reductase (EC 1.2.1.70), encoded by WP_013575588.1.
- L-Glutamate 1-semialdehyde <=> 5-Amino-4-oxopentanoate in the cytosol. Glutamate-1-semialdehyde aminotransferase (EC 5.4.3.8), encoded by WP_013576934.1.
- 2 5-Amino-4-oxopentanoate => H+ + 2 H2O + Porphobilinogen in the cytosol. Porphobilinogen synthase (EC 4.2.1.24), encoded by WP_013576038.1.
- H2O + 4 Porphobilinogen => Hydroxymethylbilane + 4 Ammonium in the cytosol. Hydroxymethylbilane synthase (EC 4.3.1.8), encoded by WP_013577521.1.
- Hydroxymethylbilane => H2O + Uroporphyrinogen III in the cytosol. Uroporphyrinogen-III synthase (EC 4.2.1.75), encoded by WP_013577522.1.
- 2 S-Adenosyl-L-methionine + Uroporphyrinogen III => 2 S-Adenosyl-L-homocysteine + Dihydrosirohydrochlorin + H+ in the cytosol. Uroporphyrinogen methyltransferase (EC 2.1.1.107), encoded by WP_013573622.1 or WP_013574007.1 or WP_013577523.1.
- Dihydrosirohydrochlorin + Nicotinamide adenine dinucleotide => H+ + Nicotinamide adenine dinucleotide - reduced + Sirohydrochlorin in the cytosol. Sirohydrochlorin dehydrogenase (NAD) (EC 1.3.1.76), encoded by WP_013573622.1 or WP_013574007.1.
- 4 H+ + Uroporphyrinogen III => 4 CO2 + Coproporphyrinogen III in the cytosol. Uroporphyrinogen decarboxylase (uroporphyrinogen III) (EC 4.1.1.37), encoded by WP_015690566.1.
- Coproporphyrinogen III + 2 H+ + O2 => 2 CO2 + 2 H2O + Protoporphyrinogen IX in the cytosol. Coproporphyrinogen oxidase (O2 required) (EC 1.3.3.3), encoded by WP_014416651.1 or WP_015689490.1.
- 1.5 O2 + Protoporphyrinogen IX => 3 H2O + Protoporphyrin in the cytosol. Protoporphyrinogen oxidase (aerobic) (EC 1.3.3.4), encoded by WP_013575586.1 or WP_013576328.1 or WP_013577420.1.
- 3 Fumarate + Protoporphyrinogen IX => Protoporphyrin + 3 Succinate in the cytosol. Protoporphyrinogen oxidase (anaerobic) (EC 1.3.3.4), encoded by WP_013577420.1.
- 2 S-Adenosyl-L-methionine + Coproporphyrinogen III => 2 CO2 + 2 5'-Deoxyadenosine + 2 L-Methionine + Protoporphyrinogen IX in the cytosol. Oxygen Independent coproporphyrinogen-III oxidase (EC 1.3.99.22), encoded by WP_013576835.1 or WP_013577655.1.
- L-Glutamate + 2-Oxo-3-hydroxy-4-phosphobutanoate <=> 2-Oxoglutarate + O-Phospho-4-hydroxy-L-threonine in the cytosol. O-Phospho-4-hydroxy-L-threonine:2-oxoglutarate aminotransferase (EC 2.6.1.52), encoded by WP_013574831.1 or WP_013576546.1.
- 2-Oxoglutarate + H+ + Isochorismate => 2-succinyl-5-enolpyruvyl-6-hydroxy-3-cyclohexene-1-carboxylate + CO2 in the cytosol. 2-succinyl-5-enolpyruvyl-6-hydroxy-3-cyclohexene-1-carboxylate synthase (EC 2.2.1.9), encoded by WP_015689527.1.
- 2-succinyl-5-enolpyruvyl-6-hydroxy-3-cyclohexene-1-carboxylate => 2-Succinyl-6-hydroxy-2,4-cyclohexadiene-1-carboxylate + Pyruvate in the cytosol. 2-succinyl-6-hydroxy-2,4-cyclohexadiene 1-carboxylate synthase (EC 4.2.99.20), encoded by WP_013574605.1.
- H2O + O-Phospho-4-hydroxy-L-threonine => 4-Hydroxy-L-threonine + Phosphate in the cytosol. 4-Hydroxy-L-threonine synthase (EC 4.2.3.1), encoded by WP_013577075.1.
- 4-Hydroxy-L-threonine + ATP => ADP + H+ + O-Phospho-4-hydroxy-L-threonine in the cytosol. 4-Hydroxy-L-threonine kinase (EC 2.7.1), encoded by WP_013577076.1.
- 2-Demethylmenaquinone 8 + S-Adenosyl-L-methionine => S-Adenosyl-L-homocysteine + H+ + Menaquinone 8 in the cytosol. S-adenosylmethione:2-demethylmenaquinone methyltransferase, encoded by WP_013575455.1 or WP_013577436.1 or WP_013577584.1.
- L-Aspartate + Menaquinone 8 => H+ + Iminoaspartate + Menaquinol 8 in the cytosol. L-aspartate oxidase, encoded by WP_013576727.1.
- Dihydroxyacetone phosphate + Iminoaspartate => 2 H2O + Phosphate + Quinolinate in the cytosol. Quinolinate synthase (EC 2.5.1.72), encoded by WP_015690253.1.
- 2 H+ + 5-Phospho-alpha-D-ribose 1-diphosphate + Quinolinate => CO2 + Nicotinate D-ribonucleotide + Diphosphate in the cytosol. Nicotinate-nucleotide diphosphorylase (carboxylating) (EC 2.4.2.19), encoded by WP_015690462.1.
- 5-amino-1-(5-phospho-D-ribosyl)imidazole + H2O => 4-Amino-2-methyl-5-phosphomethylpyrimidine + 2 Formate + 4 H+ in the cytosol. 4-amino-2-methyl-5-phosphomethylpyrimidine synthetase, encoded by WP_013577402.1.
- 4-Amino-2-methyl-5-phosphomethylpyrimidine + ATP => 2-Methyl-4-amino-5-hydroxymethylpyrimidine diphosphate + ADP in the cytosol. Phosphomethylpyrimidine kinase (EC 2.7.4.7), encoded by WP_015689480.1.
- 2-Methyl-4-amino-5-hydroxymethylpyrimidine diphosphate + H2O => 4-Amino-2-methyl-5-phosphomethylpyrimidine + H+ + Phosphate in the cytosol. 2-Methyl-4-amino-5-hydroxymethylpyrimidine diphosphatase, encoded by WP_013576212.1 or WP_013576631.1.
- 5-amino-1-(5-phospho-D-ribosyl)imidazole + H2O + Nicotinamide adenine dinucleotide => 4-Amino-2-methyl-5-phosphomethylpyrimidine + 2 Formate + 3 H+ + Nicotinamide adenine dinucleotide - reduced in the cytosol. 4-amino-2-methyl-5-phosphomethylpyrimidine synthetase, encoded by WP_013577402.1.
- L-Aspartate + H+ => Beta-Alanine + CO2 in the cytosol. Aspartate 1-decarboxylase (EC 4.1.1.15), encoded by WP_013576951.1 or WP_013578132.1.
- Beta-Alanine + ATP + (R)-Pantoate => AMP + H+ + (R)-Pantothenate + Diphosphate in the cytosol. Pantothenate synthase (EC 6.3.2.1), encoded by WP_013576950.1.
- ATP + (R)-Pantothenate => D-4'-Phosphopantothenate + ADP + H+ in the cytosol. Pantothenate kinase (EC 2.7.1.33), encoded by WP_013577417.1.
- D-4'-Phosphopantothenate + CTP + L-Cysteine => N-((R)-4-Phosphopantothenoyl)-L-cysteine + CMP + H+ + Diphosphate in the cytosol. Phosphopantothenate-cysteine ligase (EC 6.3.2.5), encoded by WP_015690605.1.
- N-((R)-4-Phosphopantothenoyl)-L-cysteine + H+ => CO2 + Pantetheine 4'-phosphate in the cytosol. Phosphopantothenoylcysteine decarboxylase (EC 4.1.1.36), encoded by WP_015690605.1.
- ATP + H+ + Pantetheine 4'-phosphate => Dephospho-CoA + Diphosphate in the cytosol. Pantetheine-phosphate adenylyltransferase (EC 2.7.7.3), encoded by WP_013577623.1.
- ATP + Dephospho-CoA => ADP + Coenzyme A + H+ in the cytosol. Dephospho-CoA kinase (EC 2.7.1.24), encoded by WP_013576997.1.
- L-Aspartate + Ubiquinone-8 => H+ + Iminoaspartate + Ubiquinol-8 in the cytosol. L-aspartate oxidase, encoded by WP_013576727.1.
- L-Aspartate + Fumarate => H+ + Iminoaspartate + Succinate in the cytosol. L-aspartate oxidase (EC 1.5.99), encoded by WP_013576727.1.
- L-Aspartate + O2 => H+ + Hydrogen peroxide + Iminoaspartate in the cytosol. L-aspartate oxidase (EC 1.4.3.16), encoded by WP_013576727.1.
- L-Cysteine + Dethiobiotin => L-Alanine + Biotin + 2 H+ in the cytosol. Biotin synthase (ala-L producing), encoded by WP_013576387.1.
- S-Adenosyl-L-methionine + Dethiobiotin + Sulfur => Biotin + 5'-Deoxyadenosine + H+ + L-Methionine in the cytosol. Biotin synthase (EC 2.8.1.6), encoded by WP_013576387.1.
- ATP + Cobinamide + H+ <=> Adenosyl cobinamide + Inorganic triphosphate in the cytosol. Cobinamide adenyltransferase (EC 2.5.1.17), encoded by WP_013575916.1.
- ATP + Cob(I)alamin + H+ <=> Adenosylcobalamin + Inorganic triphosphate in the cytosol. Cob(I)alamin adenosyltransferase (EC 2.5.1.17), encoded by WP_013575916.1.
- ATP + Cobinamide + H2O => Adenosyl cobinamide + Phosphate + Diphosphate in the cytosol. Cobinamide adenyltransferase, encoded by WP_013575916.1.
- ATP + Cob(I)alamin + H2O => Adenosylcobalamin + Phosphate + Diphosphate in the cytosol. Cob(I)alamin adenosyltransferase (EC 2.5.1.17), encoded by WP_013575916.1.
- GTP + H2O => Cyclic pyranopterin monophosphate + Diphosphate in the cytosol. Cyclic pyranopterin monophosphate synthase (EC 4.1.99.18), encoded by WP_013576376.1 and WP_015690228.1.
- D-Ribulose 5-phosphate => 3,4-dihydroxy-2-butanone 4-phosphate + Formate + H+ in the cytosol. 3,4-Dihydroxy-2-butanone-4-phosphate synthase (EC 4.1.99.12), encoded by WP_013573958.1.
- 4-(1-D-Ribitylamino)-5-aminouracil + 3,4-dihydroxy-2-butanone 4-phosphate => 6,7-Dimethyl-8-(1-D-ribityl)lumazine + 2 H2O + Phosphate in the cytosol. Riboflavin synthase (EC 2.5.1.78), encoded by WP_013576090.1.
- 2 6,7-Dimethyl-8-(1-D-ribityl)lumazine => 4-(1-D-Ribitylamino)-5-aminouracil + Riboflavin in the cytosol. Riboflavin synthase (EC 2.5.1.9), encoded by WP_013576664.1.
- H+ + Nicotinamide adenine dinucleotide phosphate - reduced + Riboflavin => Nicotinamide adenine dinucleotide phosphate + Reduced riboflavin in the cytosol. Flavin reductase (EC 1.5.1.41), encoded by WP_013574003.1 and WP_013574004.1.
- ATP + Riboflavin => ADP + FMN + H+ in the cytosol. Riboflavin kinase (EC 2.7.1.26), encoded by WP_013577063.1.
- ATP + FMN + H+ => Flavin adenine dinucleotide oxidized + Diphosphate in the cytosol. FMN adenylyltransferase (EC 2.7.7.2), encoded by WP_013577063.1.
- FMN + H+ + Nicotinamide adenine dinucleotide - reduced => Reduced FMN + Nicotinamide adenine dinucleotide in the cytosol. FMN reductase (EC 1.5.1.42), encoded by WP_013575619.1 or WP_015689623.1.
- FMN + H+ + Nicotinamide adenine dinucleotide phosphate - reduced => Reduced FMN + Nicotinamide adenine dinucleotide phosphate in the cytosol. FMN reductase (EC 1.5.1.39), encoded by WP_015689623.1 or (WP_013574003.1 and WP_013574004.1).
- 2,3-dihydroxybenzoylserine + H2O => 2,3-Dihydroxybenzoate + H+ + L-Serine in the cytosol. 2 3 dihydroxybenzoylserine hydrolase, no gene assigned.
- 2,3-Dihydroxybenzoate + ATP + H+ => (2,3-Dihydroxybenzoyl)adenylate + Diphosphate in the cytosol. 2,3-dihydroxybenzoate adenylate synthase (EC 2.7.7.58), no gene assigned.
- 3 (2,3-Dihydroxybenzoyl)adenylate + 3 L-seryl-AMP => 6 AMP + Enterochelin + 9 H+ in the cytosol. Enterochelin synthase, encoded by WP_015689838.1.
- 3 (2,3-Dihydroxybenzoyl)adenylate + 3 L-seryl-AMP => 6 AMP + Enterochelin + 6 H+ in the cytosol. Enterochelin synthase, encoded by WP_015689838.1.
- ATP + H+ + L-Serine <=> Diphosphate + L-seryl-AMP in the cytosol. (L-seryl)adenylate synthase, encoded by WP_015689837.1.
- ATP + 1-deoxy-D-xylulose => ADP + 1-deoxy-D-xylulose 5-phosphate + H+ in the cytosol. 1-Deoxy-D-xylulose kinase (EC 2.7.1), encoded by WP_013575887.1.
- D-Erythrose 4-phosphate + H2O + Nicotinamide adenine dinucleotide <=> 4-Phospho-D-erythronate + 2 H+ + Nicotinamide adenine dinucleotide - reduced in the cytosol. Erythrose 4-phosphate dehydrogenase (EC 1.2.1.72), encoded by WP_013575505.1 or WP_013576804.1 or WP_086935273.1.
- 4-Phospho-D-erythronate + Nicotinamide adenine dinucleotide <=> H+ + Nicotinamide adenine dinucleotide - reduced + 2-Oxo-3-hydroxy-4-phosphobutanoate in the cytosol. Erythronate 4-phosphate (4per) dehydrogenase (EC 1.1.1.290), no gene assigned.
- Flavin adenine dinucleotide oxidized + H+ + Nicotinamide adenine dinucleotide - reduced => Flavin adenine dinucleotide reduced + Nicotinamide adenine dinucleotide in the cytosol. FAD reductase (EC 1.5.1.45), encoded by WP_015689479.1.
- Flavin adenine dinucleotide oxidized + H+ + Nicotinamide adenine dinucleotide phosphate - reduced => Flavin adenine dinucleotide reduced + Nicotinamide adenine dinucleotide phosphate in the cytosol. FAD reductase (EC 1.5.1.45), encoded by WP_013574003.1 and WP_013574004.1.
- ATP + GDP => AMP + H+ + Guanosine 3',5'-bis(diphosphate) in the cytosol. GDP diphosphokinase (EC 2.7.6.5), encoded by WP_013573992.1 or WP_015690607.1.
- H2O + Guanosine 3',5'-bis(diphosphate) => GDP + Diphosphate in the cytosol. Guanosine-3',5'-bis(diphosphate) 3'-diphosphatase (EC 3.1.7.2), encoded by WP_015690607.1.
- Reduced glutathione + H2O => Cys-Gly + L-Glutamate in the periplasm. Glutathione hydralase (periplasmic) (EC 3.4.19, 3.4.19.13), encoded by WP_013576675.1.
- GTP + H2O => 2-Amino-4-hydroxy-6-(erythro-1,2,3-trihydroxypropyl)dihydropteridine triphosphate + Formate + H+ in the cytosol. GTP cyclohydrolase I (EC 3.5.4.16), encoded by WP_013574741.1.
- 2-Amino-4-hydroxy-6-(erythro-1,2,3-trihydroxypropyl)dihydropteridine triphosphate + H2O => Dihydroneopterin monophosphate + H+ + Diphosphate in the cytosol. Dihydroneopterin triphosphate pyrophosphatase (EC 3.6.1.67), encoded by WP_013574162.1 or WP_013575034.1 or WP_013575594.1 or WP_013577000.1 or WP_013577506.1.
- Dihydroneopterin monophosphate + H2O => Dihydroneopterin + Phosphate in the cytosol. Dihydroneopterin monophosphate dephosphorylase (EC 3.6.1.-), encoded by WP_013574162.1 or WP_013575594.1 or WP_013577506.1 or WP_015689871.1.
- Dihydroneopterin <=> 6-hydroxymethyl dihydropterin + Glycolaldehyde in the cytosol. Dihydroneopterin aldolase reversible (EC 4.1.2.25), encoded by WP_013573949.1.
- 6-hydroxymethyl dihydropterin + ATP => 6-hydroxymethyl-dihydropterin pyrophosphate + AMP + H+ in the cytosol. 6-hydroxymethyl-dihydropterin pyrophosphokinase (EC 2.7.6.3), encoded by WP_013576946.1.
- GTP + 3 H2O => 2,5-Diamino-6-(ribosylamino)-4-(3H)-pyrimidinone 5'-phosphate + Formate + 2 H+ + Diphosphate in the cytosol. GTP cyclohydrolase II (25drapp) (EC 3.5.4.25), encoded by WP_015690066.1.
- 2,5-Diamino-6-(ribosylamino)-4-(3H)-pyrimidinone 5'-phosphate + H+ + H2O => 5-Amino-6-(5'-phosphoribosylamino)uracil + Ammonium in the cytosol. Diaminohydroxyphosphoribosylaminopryrimidine deaminase (25drapp) (EC 3.5.4.26), encoded by WP_013576665.1.
- 5-Amino-6-(5'-phosphoribosylamino)uracil + H+ + Nicotinamide adenine dinucleotide phosphate - reduced => 5-Amino-6-(5'-phosphoribitylamino)uracil + Nicotinamide adenine dinucleotide phosphate in the cytosol. 5-amino-6-(5-phosphoribosylamino)uracil reductase (EC 1.1.1.193), encoded by WP_013576665.1.
- 5-Amino-6-(5'-phosphoribitylamino)uracil + H2O => 4-(1-D-Ribitylamino)-5-aminouracil + Phosphate in the cytosol. Pyrimidine phosphatase (EC 3.1.3.-), encoded by WP_015690563.1.
- ATP + GTP => AMP + Guanosine 3'-diphosphate 5'-triphosphate + H+ in the cytosol. GTP diphosphokinase (EC 2.7.6.5), encoded by WP_013573992.1.
- Guanosine 3'-diphosphate 5'-triphosphate + H2O => GTP + Diphosphate in the cytosol. Guanosine 3'-diphosphate 5'-triphosphate 3'-diphosphatase (EC 3.1.7.2), encoded by WP_015690607.1.
- Guanosine 3'-diphosphate 5'-triphosphate + H2O => H+ + Phosphate + Guanosine 3',5'-bis(diphosphate) in the cytosol. Guanosine-5'-triphosphate,3'-diphosphate diphosphatase (EC 3.6.1.40), encoded by WP_013576567.1 or WP_013577539.1.
- 4-Methyl-5-(2-hydroxyethyl)-thiazole + ATP => 4-Methyl-5-(2-phosphoethyl)-thiazole + ADP + H+ in the cytosol. Hydroxyethylthiazole kinase (EC 2.7.1.50), encoded by WP_015689479.1.
- 4-Amino-5-hydroxymethyl-2-methylpyrimidine + ATP => 4-Amino-2-methyl-5-phosphomethylpyrimidine + ADP + H+ in the cytosol. Hydroxymethylpyrimidine kinase (ATP) (EC 2.7.1.49), encoded by WP_013576068.1 or WP_015689480.1 or WP_015689492.1.
- Chorismate <=> Isochorismate in the cytosol. Isochorismate synthase (EC 5.4.4.2), encoded by WP_013574603.1.
- ATP + Lipoate => Lipoyl-AMP + Diphosphate in the cytosol. Lipoate-ATP adenylate transferase (EC 2.7.7.63), encoded by WP_099049197.1.
- Lipoyl-AMP => AMP + Lipoate (protein bound) in the cytosol. Lipoyl-adenylate protein ligase, encoded by WP_099049197.1.
- H+ + Octanoyl-ACP (n-C8:0ACP) => Acyl carrier protein + Octanoate (protein bound) in the cytosol. Lipoyl(octanoyl) transferase, encoded by WP_013576501.1.
- 3-Methyl-2-oxobutanoate + H2O + 5,10-Methylenetetrahydrofolate => 2-Dehydropantoate + 5,6,7,8-Tetrahydrofolate in the cytosol. 3-methyl-2-oxobutanoate hydroxymethyltransferase (EC 2.1.2.11), encoded by WP_013576949.1.
- 2-Dehydropantoate + H+ + Nicotinamide adenine dinucleotide phosphate - reduced => Nicotinamide adenine dinucleotide phosphate + (R)-Pantoate in the cytosol. 2-dehydropantoate 2-reductase (EC 1.1.1.169), encoded by WP_013576654.1 or WP_013577542.1 or WP_013578024.1 or WP_014416573.1.
- H2O + Nicotinamide adenine dinucleotide => AMP + 2 H+ + NMN in the cytosol. NAD diphosphatase (EC 3.6.1.9), encoded by WP_013577400.1 or WP_015689494.1.
- ATP + H+ + NMN => Nicotinamide adenine dinucleotide + Diphosphate in the cytosol. Nicotinamide-nucleotide adenylyltransferase (EC 2.7.7.18), encoded by WP_013576493.1 or WP_013577093.1.
- ATP + Nicotinamide adenine dinucleotide => ADP + H+ + Nicotinamide adenine dinucleotide phosphate in the cytosol. NAD kinase (EC 2.7.1.23), encoded by WP_013576733.1.
- H2O + Nicotinamide adenine dinucleotide => ADPribose + H+ + Nicotinamide in the cytosol. NAD nucleosidase (EC 3.5.1.-), no gene assigned.
- H2O + Nicotinamide => Nicotinate + Ammonium in the cytosol. Nicotinamidase (EC 3.5.1.19), encoded by WP_015689893.1 or WP_015690230.1.
- ATP + H2O + Nicotinate + 5-Phospho-alpha-D-ribose 1-diphosphate => ADP + Nicotinate D-ribonucleotide + Phosphate + Diphosphate in the cytosol. Nicotinic acid mononucleotide pyrophosphorylase (EC 6.3.4.21), encoded by WP_013574856.1.
- ATP + Deamino-NAD+ + Ammonium => AMP + H+ + Nicotinamide adenine dinucleotide + Diphosphate in the cytosol. NAD synthase (nh3) (EC 6.3.1.5), encoded by WP_013575344.1.
- H2O + NMN => Phosphate + N Ribosylnicotinamide C11H15N2O5 in the extracellular space. Nmn hydrolysis (EC 3.1.3.5), encoded by WP_013574001.1 or WP_013574004.1.
- ATP + H+ + Octanoate (n-C8:0) => AMP + Octanoate (protein bound) + Diphosphate in the cytosol. Octanoate non-lipoylated apo domain ligase, encoded by WP_099049197.1.
- ATP + N Ribosylnicotinamide C11H15N2O5 => ADP + H+ + NMN in the cytosol. Ribosylnicotinamide kinase (EC 2.7.1.22), encoded by WP_013577093.1 or WP_013577142.1.
- ATP + Thiamin => ADP + H+ + Thiamin monophosphate in the cytosol. Thiamine kinase (EC 2.7.1.89), encoded by WP_013576233.1.
- S-Adenosyl-L-methionine + Nicotinamide adenine dinucleotide phosphate - reduced + L-Tyrosine => P-Cresol + 5'-Deoxyadenosine + Dehydroglycine + H+ + L-Methionine + Nicotinamide adenine dinucleotide phosphate in the cytosol. Tyrosine lyase (EC 4.1.99.19), encoded by WP_013577406.1.

Subsystem: Cofactor and Prosthetic Group Biosynthesis